A KEGG organism pathway
Organism: Paulownia witches'-broom phytoplasma (Prokaryotes > Bacteria > Mycoplasmatota > Phytoplasma)
Derived from the reference map by orthology, which does not show that the pathway is active here.

Reaction sequence 1
(1) Glycerone phosphate <=> D-Glyceraldehyde 3-phosphate. D-Glyceraldehyde 3-phosphate <=> Glycerone phosphate (R01015, EC 5.3.1.1). Catalysed by triosephosphate isomerase (TIM): HGD80_04400.
(2) D-Glyceraldehyde 3-phosphate <=> 3-Phospho-D-glyceroyl phosphate. D-Glyceraldehyde 3-phosphate + Orthophosphate + NAD+ <=> 3-Phospho-D-glyceroyl phosphate + NADH + H+ (R01061, EC 1.2.1.12). Catalysed by glyceraldehyde 3-phosphate dehydrogenase (phosphorylating): gap (HGD80_04425).
(3) 3-Phospho-D-glyceroyl phosphate <=> 3-Phospho-D-glycerate. ATP + 3-Phospho-D-glycerate <=> ADP + 3-Phospho-D-glyceroyl phosphate (R01512, EC 2.7.2.3). Catalysed by phosphoglycerate kinase: HGD80_04420.
(4) 3-Phospho-D-glycerate <=> 2-Phospho-D-glycerate. 2-Phospho-D-glycerate <=> 3-Phospho-D-glycerate (R01518, EC 5.4.2.12). Catalysed by 2,3-bisphosphoglycerate-independent phosphoglycerate mutase: HGD80_00455.
(5) 2-Phospho-D-glycerate <=> Phosphoenolpyruvate. 2-Phospho-D-glycerate <=> Phosphoenolpyruvate + H2O (R00658, EC 4.2.1.11). Catalysed by enolase 1/2/3: eno (HGD80_00450).
(6) Phosphoenolpyruvate => Pyruvate. ATP + Pyruvate <=> ADP + Phosphoenolpyruvate (R00200, EC 2.7.1.40). Catalysed by pyruvate kinase: pyk (HGD80_00465).

Reaction sequence 2 (genes listed for only part of it)
(1) D-Ribulose 5-phosphate + Formaldehyde <=> D-arabino-Hex-3-ulose 6-phosphate. Reaction R05338. No gene is listed for this step.
(2) D-arabino-Hex-3-ulose 6-phosphate <=> D-Fructose 6-phosphate. Reaction R05339. No gene is listed for this step.
(3) D-Fructose 6-phosphate <=> D-Fructose 1,6-bisphosphate. ATP + D-Fructose 6-phosphate <=> ADP + D-Fructose 1,6-bisphosphate (R00756, EC 2.7.1.11). Catalysed by 6-phosphofructokinase 1: HGD80_00435.
(4) D-Fructose 1,6-bisphosphate <=> D-Glyceraldehyde 3-phosphate. D-Fructose 1,6-bisphosphate <=> Glycerone phosphate + D-Glyceraldehyde 3-phosphate (R01068, EC 4.1.2.13). Catalysed by fructose-bisphosphate aldolase, class II: fba (HGD80_04410).

Further reactions
* N-Succinyl-LL-2,6-diaminoheptanedioate => LL-2,6-Diaminoheptanedioate. N-Succinyl-LL-2,6-diaminoheptanedioate + H2O <=> Succinate + LL-2,6-Diaminoheptanedioate (R02734, EC 3.5.1.18). Catalysed by succinyl-diaminopimelate desuccinylase: pepV (HGD80_00480).
* Glycine <=> L-Serine. 5,10-Methylenetetrahydrofolate + Glycine + H2O <=> Tetrahydrofolate + L-Serine (R00945, EC 2.1.2.1). Catalysed by glycine hydroxymethyltransferase: HGD80_04460.

Name of this pathway: Biosynthesis of amino acids - Paulownia witches'-broom phytoplasma
KEGG pathway pwp01230
Class: Pathway map

Modules complete in this genome
* Glycolysis, core module involving three-carbon compounds (M00002)
